Metabolic pathways - Streptomyces huasconensis (part 5 of 9)
KEGG pathway shk01100
Organism: Streptomyces huasconensis (Prokaryotes > Bacteria > Actinomycetota > Streptomyces)
Genes are placed on KEGG's reference pathway by orthology. The organism may not use every step.

Molybdenum cofactor biosynthesis, GTP => molybdenum cofactor (module M00880, partly present)
3. Precursor Z <=> Molybdopterin. Precursor Z + 2 Thiocarboxy-[sulfur-carrier protein] <=> Molybdopterin + 2 Sulfur-carrier protein (R09395, EC 2.8.1.12). Catalysed by molybdopterin synthase catalytic subunit: J2N69_24650.
4. Molybdopterin <=> Adenylated molybdopterin. Reaction R09726. No gene is listed for this step.
5. Adenylated molybdopterin <=> Molybdoenzyme molybdenum cofactor. Adenylated molybdopterin + Molybdate <=> Molybdoenzyme molybdenum cofactor + AMP + H2O (R09735, EC 2.10.1.1). Catalysed by molybdopterin molybdotransferase: J2N69_14885, J2N69_19165.

Ergothioneine biosynthesis, bacteria, histidine => ergothioneine (module M01062, partly present)
1. L-Glutamate + L-Cysteine <=> gamma-L-Glutamyl-L-cysteine. ATP + L-Glutamate + L-Cysteine <=> ADP + Orthophosphate + gamma-L-Glutamyl-L-cysteine (R00894, EC 6.3.2.2). Catalysed by glutamate---cysteine ligase: egtA (J2N69_33985); glutamate---cysteine ligase / carboxylate-amine ligase: J2N69_31200, J2N69_33370, J2N69_33725.
2. New starting compound: L-Histidine <=> Hercynine. L-Histidine + 3 S-Adenosyl-L-methionine + H+ <=> Hercynine + 3 S-Adenosyl-L-homocysteine (R01169, EC 2.1.1.44). Catalysed by L-histidine Nalpha-methyltransferase: egtD (J2N69_33970).
3. gamma-L-Glutamyl-L-cysteine + Hercynine <=> gamma-L-Glutamyl-S-(hercyn-2-yl)-L-cysteine S-oxide. Hercynine + gamma-L-Glutamyl-L-cysteine + Oxygen <=> gamma-L-Glutamyl-S-(hercyn-2-yl)-L-cysteine S-oxide + H2O (R11013, EC 1.14.99.50). Catalysed by gamma-glutamyl hercynylcysteine S-oxide synthase: egtB (J2N69_33980).
4. gamma-L-Glutamyl-S-(hercyn-2-yl)-L-cysteine S-oxide <=> S-(Hercyn-2-yl)-L-cysteine S-oxide. gamma-L-Glutamyl-S-(hercyn-2-yl)-L-cysteine S-oxide + H2O <=> S-(Hercyn-2-yl)-L-cysteine S-oxide + L-Glutamate (R11021, EC 3.5.1.118). Catalysed by gamma-glutamyl hercynylcysteine S-oxide hydrolase: egtC (J2N69_33975).
5. S-(Hercyn-2-yl)-L-cysteine S-oxide <=> Ergothioneine. Reaction R11023. No gene is listed for this step.

Phenylalanine biosynthesis, chorismate => phenylpyruvate => phenylalanine (module M00024, partly present)
1. Chorismate <=> Prephenate (R01715, EC 5.4.99.5). Catalysed by chorismate mutase: J2N69_08560; chorismate mutase: J2N69_22410, J2N69_34775; chorismate mutase: aroH (J2N69_07130).
2. Prephenate <=> Phenylpyruvate. Prephenate <=> Phenylpyruvate + H2O + CO2 (R01373, EC 4.2.1.51, 4.2.1.91). Catalysed by cyclohexadienyl dehydratase: J2N69_04365; prephenate dehydratase: pheA (J2N69_18180).
3. Phenylpyruvate <=> L-Phenylalanine. L-Phenylalanine + 2-Oxoglutarate <=> Phenylpyruvate + L-Glutamate (R00694, EC 2.6.1.1, 2.6.1.9). Catalysed by aspartate aminotransferase: J2N69_21920; histidinol-phosphate aminotransferase: cobC, J2N69_08760, hisC, J2N69_18910, J2N69_28465.

GABA (gamma-Aminobutyrate) shunt (module M00027, partly present)
1. L-Glutamate <=> 4-Aminobutanoate. Reaction R00261. No gene is listed for this step.
2. 4-Aminobutanoate <=> Succinate semialdehyde. 4-Aminobutanoate + 2-Oxoglutarate <=> Succinate semialdehyde + L-Glutamate (R01648, EC 2.6.1.19). Catalysed by 4-aminobutyrate aminotransferase: J2N69_31030; 4-aminobutyrate aminotransferase / (S)-3-amino-2-methylpropionate transaminase / 5-aminovalerate transaminase: gabT.
3. Succinate semialdehyde <=> Succinate. Succinate semialdehyde + NAD+ + H2O <=> Succinate + NADH + H+ (R00713, EC 1.2.1.16). Catalysed by succinate-semialdehyde dehydrogenase / glutarate-semialdehyde dehydrogenase: J2N69_22380, J2N69_33420, J2N69_35745. Alternatively: Succinate semialdehyde + NADP+ + H2O <=> Succinate + NADPH + H+ (R00714, EC 1.2.1.16, 1.2.1.79). Catalysed by succinate-semialdehyde dehydrogenase / glutarate-semialdehyde dehydrogenase: J2N69_22380, J2N69_33420, J2N69_35745.

C1-unit interconversion, prokaryotes (module M00140, partly present)
1. Tetrahydrofolate <=> 5,10-Methylenetetrahydrofolate. Reaction R00945 (J2N69_22720, J2N69_25435, J2N69_26035), as in step 4 of module M00975.
2. 5,10-Methylenetetrahydrofolate <=> 5,10-Methenyltetrahydrofolate. 5,10-Methylenetetrahydrofolate + NADP+ <=> 5,10-Methenyltetrahydrofolate + NADPH (R01220, EC 1.5.1.5). Catalysed by methylenetetrahydrofolate dehydrogenase (NADP+) / methenyltetrahydrofolate cyclohydrolase: J2N69_22570.
3. 5,10-Methenyltetrahydrofolate <=> 10-Formyltetrahydrofolate. 5,10-Methenyltetrahydrofolate + H2O <=> 10-Formyltetrahydrofolate + H+ (R01655, EC 3.5.4.9). Catalysed by methylenetetrahydrofolate dehydrogenase (NADP+) / methenyltetrahydrofolate cyclohydrolase: J2N69_22570.
4. 10-Formyltetrahydrofolate <=> Tetrahydrofolate. Reaction R00943. No gene is listed for this step.

Histidine degradation, histidine => N-formiminoglutamate => glutamate (module M00045, partly present)
1. L-Histidine <=> Urocanate. L-Histidine <=> Urocanate + Ammonia (R01168, EC 4.3.1.3). Catalysed by histidine ammonia-lyase: hutH (J2N69_23220).
2. Urocanate <=> 4-Imidazolone-5-propanoate. 4-Imidazolone-5-propanoate <=> Urocanate + H2O (R02914, EC 4.2.1.49). Catalysed by urocanate hydratase: J2N69_14270.
3. 4-Imidazolone-5-propanoate <=> N-Formimino-L-glutamate. 4-Imidazolone-5-propanoate + H2O <=> N-Formimino-L-glutamate (R02288, EC 3.5.2.7). Catalysed by imidazolonepropionase: hutI (J2N69_14255).
4. N-Formimino-L-glutamate <=> N-Formyl-L-glutamate. Reaction R02286. No gene is listed for this step.
5. N-Formyl-L-glutamate <=> L-Glutamate. Reaction R00525. No gene is listed for this step.

Isoleucine biosynthesis, pyruvate => 2-oxobutanoate (module M00535, partly present)
1. Pyruvate <=> (R)-2-Methylmalate. Reaction R07399. No gene is listed for this step.
2. (R)-2-Methylmalate <=> 2-Methylmaleate. (R)-2-Methylmalate <=> 2-Methylmaleate + H2O (R03896, EC 4.2.1.35). Catalysed by 3-isopropylmalate/(R)-2-methylmalate dehydratase large subunit: leuC; 3-isopropylmalate/(R)-2-methylmalate dehydratase small subunit: leuD.
3. 2-Methylmaleate <=> D-erythro-3-Methylmalate. 2-Methylmaleate + H2O <=> D-erythro-3-Methylmalate (R03898, EC 4.2.1.35). Catalysed by 3-isopropylmalate/(R)-2-methylmalate dehydratase large subunit: leuC; 3-isopropylmalate/(R)-2-methylmalate dehydratase small subunit: leuD.
4. D-erythro-3-Methylmalate <=> 2-Oxobutanoate. 2-Oxobutanoate + CO2 + NADH + H+ <=> D-erythro-3-Methylmalate + NAD+ (R00994, EC 1.1.1.85). Catalysed by 3-isopropylmalate dehydrogenase: J2N69_26345.

dTDP-D-forosamine biosynthesis (module M00802, partly present)
1. dTDP-4-oxo-6-deoxy-D-glucose <=> dTDP-3,4-dioxo-2,6-dideoxy-D-glucose. dTDP-4-oxo-6-deoxy-D-glucose <=> dTDP-3,4-dioxo-2,6-dideoxy-D-glucose + H2O (R05518, EC 4.2.1.159). Catalysed by dTDP-4-dehydro-6-deoxy-alpha-D-glucopyranose 2,3-dehydratase: J2N69_28810.
2. dTDP-3,4-dioxo-2,6-dideoxy-D-glucose <=> dTDP-4-oxo-2,6-dideoxy-D-glucose. dTDP-3,4-dioxo-2,6-dideoxy-D-glucose + NADPH + H+ <=> dTDP-4-oxo-2,6-dideoxy-D-glucose + NADP+ (R05526, EC 1.1.1.384). Catalysed by dTDP-3,4-didehydro-2,6-dideoxy-alpha-D-glucose 3-reductase: J2N69_28805.
3. dTDP-4-oxo-2,6-dideoxy-D-glucose <=> dTDP-4-oxo-2,3,6-trideoxy-D-glucose. dTDP-4-oxo-2,6-dideoxy-D-glucose + Reduced ferredoxin + H+ <=> dTDP-4-oxo-2,3,6-trideoxy-D-glucose + H2O + Oxidized ferredoxin (R08930, EC 4.2.1.164). Catalysed by dTDP-4-dehydro-2,6-dideoxy-D-glucose 3-dehydratase: rfbH (J2N69_28815).
4. dTDP-4-oxo-2,3,6-trideoxy-D-glucose <=> dTDP-4-amino-2,3,4,6-tetradeoxy-D-glucose. Reaction R08931. No gene is listed for this step.
5. dTDP-4-amino-2,3,4,6-tetradeoxy-D-glucose <=> dTDP-D-forosamine. Reaction R08932. No gene is listed for this step.

dTDP-L-Rha biosynthesis, Glc-1P => dTDP-L-Rha (module M00793, partly present)
1. D-Glucose 1-phosphate <=> dTDP-glucose. dTTP + D-Glucose 1-phosphate <=> Diphosphate + dTDP-glucose (R02328, EC 2.7.7.24). Catalysed by glucose-1-phosphate thymidylyltransferase: J2N69_01030, rfbA (J2N69_28795).
2. dTDP-glucose <=> dTDP-4-oxo-6-deoxy-D-glucose. dTDP-glucose <=> dTDP-4-oxo-6-deoxy-D-glucose + H2O (R06513, EC 4.2.1.46). Catalysed by dTDP-glucose 4,6-dehydratase: rfbB (J2N69_05360), rfbB (J2N69_28800), J2N69_29980, J2N69_30040.
3. dTDP-4-oxo-6-deoxy-D-glucose <=> dTDP-4-dehydro-beta-L-rhamnose (R06514, EC 5.1.3.13). Catalysed by dTDP-4-dehydrorhamnose 3,5-epimerase: rfbC (J2N69_02520).
4. dTDP-4-dehydro-beta-L-rhamnose <=> dTDP-L-rhamnose. Reaction R02777. No gene is listed for this step.

Thiamine salvage pathway, HMP/HET => TMP (module M00899, partly present)
1. 5-(2-Hydroxyethyl)-4-methylthiazole <=> 4-Methyl-5-(2-phosphooxyethyl)thiazole. Reaction R04448. No gene is listed for this step.
2. New starting compound: 4-Amino-5-hydroxymethyl-2-methylpyrimidine <=> 4-Amino-2-methyl-5-(phosphooxymethyl)pyrimidine. ATP + 4-Amino-5-hydroxymethyl-2-methylpyrimidine <=> ADP + 4-Amino-2-methyl-5-(phosphooxymethyl)pyrimidine (R03471, EC 2.7.1.49). Catalysed by hydroxymethylpyrimidine/phosphomethylpyrimidine kinase: thiD.
3. 4-Amino-2-methyl-5-(phosphooxymethyl)pyrimidine <=> 4-Amino-5-hydroxymethyl-2-methylpyrimidine diphosphate. Reaction R04509 (thiD), as in step 7 of module M00895.
4. 4-Amino-5-hydroxymethyl-2-methylpyrimidine diphosphate + 4-Methyl-5-(2-phosphooxyethyl)thiazole <=> Thiamin monophosphate. 4-Amino-5-hydroxymethyl-2-methylpyrimidine diphosphate + 4-Methyl-5-(2-phosphooxyethyl)thiazole <=> Diphosphate + Thiamin monophosphate (R03223, EC 2.5.1.3). Catalysed by thiamine-phosphate pyrophosphorylase: thiE.

Acylglycerol degradation (module M00098, partly present)
1. Triacylglycerol <=> 1,2-Diacyl-sn-glycerol. Triacylglycerol + H2O <=> 1,2-Diacyl-sn-glycerol + Fatty acid (R02250, EC 3.1.1.3). Catalysed by triacylglycerol lipase: J2N69_35525.
2. 1,2-Diacyl-sn-glycerol <=> 1-Acylglycerol. 1,2-Diacyl-sn-glycerol + H2O <=> 1-Acylglycerol + Fatty acid (R02687, EC 3.1.1.3). Catalysed by triacylglycerol lipase: J2N69_35525.
3. 1-Acylglycerol <=> Glycerol. Reaction R01351. No gene is listed for this step.

dTDP-D-desosamine biosynthesis (module M00797, partly present)
1. dTDP-4-oxo-6-deoxy-D-glucose <=> dTDP-4-amino-4,6-dideoxy-D-glucose. dTDP-4-amino-4,6-dideoxy-D-glucose + 2-Oxoglutarate <=> dTDP-4-oxo-6-deoxy-D-glucose + L-Glutamate (R02773, EC 2.6.1.33). Catalysed by dTDP-4-amino-4,6-dideoxy-D-glucose transaminase: J2N69_01045.
2. dTDP-4-amino-4,6-dideoxy-D-glucose <=> dTDP-3-oxo-4,6-dideoxy-D-glucose. dTDP-4-amino-4,6-dideoxy-D-glucose + S-Adenosyl-L-methionine + Reduced acceptor <=> dTDP-3-oxo-4,6-dideoxy-D-glucose + Ammonia + L-Methionine + 5'-Deoxyadenosine + Acceptor (R08583, EC 4.3.1.30). Catalysed by dTDP-4-amino-4,6-dideoxy-D-glucose ammonia-lyase: desII (J2N69_01050).
3. dTDP-3-oxo-4,6-dideoxy-D-glucose <=> dTDP-3-amino-3,4,6-trideoxy-D-glucose. Reaction R06426. No gene is listed for this step.
4. dTDP-3-amino-3,4,6-trideoxy-D-glucose <=> dTDP-D-desosamine. Reaction R06427. No gene is listed for this step.

GDP-DDmanHep biosynthesis, sedoheptulose-7P => GDP-DDmanHep (module M01028, partly present)
1. Sedoheptulose 7-phosphate <=> D-glycero-alpha-D-manno-Heptose 7-phosphate (R09769, EC 5.3.1.28). Catalysed by D-sedoheptulose 7-phosphate isomerase: J2N69_30015.
2. D-glycero-alpha-D-manno-Heptose 7-phosphate <=> D-glycero-alpha-D-manno-Heptose 1,7-bisphosphate. Reaction R09770. No gene is listed for this step.
3. D-glycero-alpha-D-manno-Heptose 1,7-bisphosphate <=> D-glycero-alpha-D-manno-Heptose 1-phosphate. D-glycero-alpha-D-manno-Heptose 1,7-bisphosphate + H2O <=> D-glycero-alpha-D-manno-Heptose 1-phosphate + Orthophosphate (R09771, EC 3.1.3.83). Catalysed by D-glycero-D-manno-heptose 1,7-bisphosphate phosphatase: J2N69_29995.
4. D-glycero-alpha-D-manno-Heptose 1-phosphate <=> GDP-D-glycero-alpha-D-manno-heptose. Reaction R09772. No gene is listed for this step.

Zeaxanthin biosynthesis, lycopene => beta-carotene => zeaxanthin (module M01045, partly present)
1. Lycopene <=> gamma-Carotene (R05341, EC 5.5.1.19). Catalysed by lycopene beta-cyclase: J2N69_03205.
2. gamma-Carotene <=> beta-Carotene (R03824, EC 5.5.1.19). Catalysed by lycopene beta-cyclase: J2N69_03205.
3. beta-Carotene => beta-Cryptoxanthin. Reaction R07558. No gene is listed for this step.
4. beta-Cryptoxanthin => Zeaxanthin. Reaction R07559. No gene is listed for this step.

Further reactions
* Acetoacetyl-[acp] <=> (3R)-3-Hydroxybutanoyl-[acyl-carrier protein]. (3R)-3-Hydroxybutanoyl-[acyl-carrier protein] + NADP+ <=> Acetoacetyl-[acp] + NADPH + H+ (R04533, EC 1.1.1.100). Catalysed by 3-oxoacyl-[acyl-carrier protein] reductase: J2N69_00450, fabG, J2N69_07555, J2N69_20415, J2N69_20470, J2N69_27505, J2N69_28375, J2N69_28435, J2N69_30775, J2N69_32345.
* (3R)-3-Hydroxybutanoyl-[acyl-carrier protein] <=> But-2-enoyl-[acyl-carrier protein]. (3R)-3-Hydroxybutanoyl-[acyl-carrier protein] <=> But-2-enoyl-[acyl-carrier protein] + H2O (R04428, EC 4.2.1.59). Catalysed by 3-hydroxyacyl-[acyl-carrier-protein] dehydratase: J2N69_15140, J2N69_15145.
* Butyryl-[acp] + Malonyl-[acyl-carrier protein] <=> 3-Oxohexanoyl-[acp]. Butyryl-[acp] + Malonyl-[acyl-carrier protein] <=> 3-Oxohexanoyl-[acp] + CO2 + Acyl-carrier protein (R04952, EC 2.3.1.179). Catalysed by 3-oxoacyl-[acyl-carrier-protein] synthase II: J2N69_00815, fabF, J2N69_15090, J2N69_15100, J2N69_20390, J2N69_20430.
* 3-Oxohexanoyl-[acp] <=> (3R)-3-Hydroxyhexanoyl-[acyl-carrier protein]. (3R)-3-Hydroxyhexanoyl-[acyl-carrier protein] + NADP+ <=> 3-Oxohexanoyl-[acp] + NADPH + H+ (R04953, EC 1.1.1.100). Catalysed by 3-oxoacyl-[acyl-carrier protein] reductase: J2N69_00450, fabG, J2N69_07555, J2N69_20415, J2N69_20470, J2N69_27505, J2N69_28375, J2N69_28435, J2N69_30775, J2N69_32345.
* (3R)-3-Hydroxyhexanoyl-[acyl-carrier protein] <=> trans-Hex-2-enoyl-[acp]. (3R)-3-Hydroxyhexanoyl-[acyl-carrier protein] <=> trans-Hex-2-enoyl-[acp] + H2O (R04954, EC 4.2.1.59). Catalysed by 3-hydroxyacyl-[acyl-carrier-protein] dehydratase: J2N69_15140, J2N69_15145.
* Hexanoyl-[acp] + Malonyl-[acyl-carrier protein] <=> 3-Oxooctanoyl-[acp]. Hexanoyl-[acp] + Malonyl-[acyl-carrier protein] <=> 3-Oxooctanoyl-[acp] + CO2 + Acyl-carrier protein (R04957, EC 2.3.1.179). Catalysed by 3-oxoacyl-[acyl-carrier-protein] synthase II: J2N69_00815, fabF, J2N69_15090, J2N69_15100, J2N69_20390, J2N69_20430.
* 3-Oxooctanoyl-[acp] <=> (3R)-3-Hydroxyoctanoyl-[acyl-carrier protein]. (3R)-3-Hydroxyoctanoyl-[acyl-carrier protein] + NADP+ <=> 3-Oxooctanoyl-[acp] + NADPH + H+ (R04536, EC 1.1.1.100). Catalysed by 3-oxoacyl-[acyl-carrier protein] reductase: J2N69_00450, fabG, J2N69_07555, J2N69_20415, J2N69_20470, J2N69_27505, J2N69_28375, J2N69_28435, J2N69_30775, J2N69_32345.
* (3R)-3-Hydroxyoctanoyl-[acyl-carrier protein] <=> trans-Oct-2-enoyl-[acp]. (3R)-3-Hydroxyoctanoyl-[acyl-carrier protein] <=> trans-Oct-2-enoyl-[acp] + H2O (R04537, EC 4.2.1.59). Catalysed by 3-hydroxyacyl-[acyl-carrier-protein] dehydratase: J2N69_15140, J2N69_15145.
* Octanoyl-[acp] + Malonyl-[acyl-carrier protein] <=> 3-Oxodecanoyl-[acp]. Octanoyl-[acp] + Malonyl-[acyl-carrier protein] <=> 3-Oxodecanoyl-[acp] + CO2 + Acyl-carrier protein (R04960, EC 2.3.1.179). Catalysed by 3-oxoacyl-[acyl-carrier-protein] synthase II: J2N69_00815, fabF, J2N69_15090, J2N69_15100, J2N69_20390, J2N69_20430.
* 3-Oxodecanoyl-[acp] <=> (3R)-3-Hydroxydecanoyl-[acyl-carrier protein]. (3R)-3-Hydroxydecanoyl-[acyl-carrier protein] + NADP+ <=> 3-Oxodecanoyl-[acp] + NADPH (R04534, EC 1.1.1.100). Catalysed by 3-oxoacyl-[acyl-carrier protein] reductase: J2N69_00450, fabG, J2N69_07555, J2N69_20415, J2N69_20470, J2N69_27505, J2N69_28375, J2N69_28435, J2N69_30775, J2N69_32345.
* (3R)-3-Hydroxydecanoyl-[acyl-carrier protein] <=> trans-Dec-2-enoyl-[acp]. (3R)-3-Hydroxydecanoyl-[acyl-carrier protein] <=> trans-Dec-2-enoyl-[acp] + H2O (R04535, EC 4.2.1.59). Catalysed by 3-hydroxyacyl-[acyl-carrier-protein] dehydratase: J2N69_15140, J2N69_15145.
* Decanoyl-[acp] + Malonyl-[acyl-carrier protein] <=> 3-Oxododecanoyl-[acp]. Decanoyl-[acp] + Malonyl-[acyl-carrier protein] <=> 3-Oxododecanoyl-[acp] + CO2 + Acyl-carrier protein (R04963, EC 2.3.1.179). Catalysed by 3-oxoacyl-[acyl-carrier-protein] synthase II: J2N69_00815, fabF, J2N69_15090, J2N69_15100, J2N69_20390, J2N69_20430.
* 3-Oxododecanoyl-[acp] <=> (3R)-3-Hydroxydodecanoyl-[acyl-carrier protein]. (3R)-3-Hydroxydodecanoyl-[acyl-carrier protein] + NADP+ <=> 3-Oxododecanoyl-[acp] + NADPH + H+ (R04964, EC 1.1.1.100). Catalysed by 3-oxoacyl-[acyl-carrier protein] reductase: J2N69_00450, fabG, J2N69_07555, J2N69_20415, J2N69_20470, J2N69_27505, J2N69_28375, J2N69_28435, J2N69_30775, J2N69_32345.
* (3R)-3-Hydroxydodecanoyl-[acyl-carrier protein] <=> trans-Dodec-2-enoyl-[acp]. (3R)-3-Hydroxydodecanoyl-[acyl-carrier protein] <=> trans-Dodec-2-enoyl-[acp] + H2O (R04965, EC 4.2.1.59). Catalysed by 3-hydroxyacyl-[acyl-carrier-protein] dehydratase: J2N69_15140, J2N69_15145.
* Dodecanoyl-[acyl-carrier protein] + Malonyl-[acyl-carrier protein] <=> 3-Oxotetradecanoyl-[acp]. Dodecanoyl-[acyl-carrier protein] + Malonyl-[acyl-carrier protein] <=> 3-Oxotetradecanoyl-[acp] + CO2 + Acyl-carrier protein (R04726, EC 2.3.1.179). Catalysed by 3-oxoacyl-[acyl-carrier-protein] synthase II: J2N69_00815, fabF, J2N69_15090, J2N69_15100, J2N69_20390, J2N69_20430.
* 3-Oxotetradecanoyl-[acp] <=> (3R)-3-Hydroxytetradecanoyl-[acyl-carrier protein]. (3R)-3-Hydroxytetradecanoyl-[acyl-carrier protein] + NADP+ <=> 3-Oxotetradecanoyl-[acp] + NADPH + H+ (R04566, EC 1.1.1.100). Catalysed by 3-oxoacyl-[acyl-carrier protein] reductase: J2N69_00450, fabG, J2N69_07555, J2N69_20415, J2N69_20470, J2N69_27505, J2N69_28375, J2N69_28435, J2N69_30775, J2N69_32345.
* (3R)-3-Hydroxytetradecanoyl-[acyl-carrier protein] <=> trans-Tetradec-2-enoyl-[acp]. (3R)-3-Hydroxytetradecanoyl-[acyl-carrier protein] <=> trans-Tetradec-2-enoyl-[acp] + H2O (R04568, EC 4.2.1.59). Catalysed by 3-hydroxyacyl-[acyl-carrier-protein] dehydratase: J2N69_15140, J2N69_15145.
* Tetradecanoyl-[acp] + Malonyl-[acyl-carrier protein] <=> 3-Oxohexadecanoyl-[acp]. Tetradecanoyl-[acp] + Malonyl-[acyl-carrier protein] <=> 3-Oxohexadecanoyl-[acp] + CO2 + Acyl-carrier protein (R04968, EC 2.3.1.179). Catalysed by 3-oxoacyl-[acyl-carrier-protein] synthase II: J2N69_00815, fabF, J2N69_15090, J2N69_15100, J2N69_20390, J2N69_20430.
* 3-Oxohexadecanoyl-[acp] <=> (3R)-3-Hydroxypalmitoyl-[acyl-carrier protein]. (3R)-3-Hydroxypalmitoyl-[acyl-carrier protein] + NADP+ <=> 3-Oxohexadecanoyl-[acp] + NADPH + H+ (R04543, EC 1.1.1.100). Catalysed by 3-oxoacyl-[acyl-carrier protein] reductase: J2N69_00450, fabG, J2N69_07555, J2N69_20415, J2N69_20470, J2N69_27505, J2N69_28375, J2N69_28435, J2N69_30775, J2N69_32345.
* (3R)-3-Hydroxypalmitoyl-[acyl-carrier protein] <=> trans-Hexadec-2-enoyl-[acp]. (3R)-3-Hydroxypalmitoyl-[acyl-carrier protein] <=> trans-Hexadec-2-enoyl-[acp] + H2O (R04544, EC 4.2.1.59). Catalysed by 3-hydroxyacyl-[acyl-carrier-protein] dehydratase: J2N69_15140, J2N69_15145.
* 3-Oxopropanoate <=> 3-Hydroxypropanoate. 3-Hydroxypropanoate + NADP+ <=> 3-Oxopropanoate + NADPH + H+ (R09289, EC 1.1.1.-). Catalysed by 3-hydroxypropanoate dehydrogenase: J2N69_23765.
* 3-Hydroxypropionyl-CoA <=> Propenoyl-CoA. 3-Hydroxypropionyl-CoA <=> Propenoyl-CoA + H2O (R03045, EC 4.2.1.17). Catalysed by enoyl-CoA hydratase: J2N69_25980; 3-hydroxyacyl-CoA dehydrogenase / enoyl-CoA hydratase / 3-hydroxybutyryl-CoA epimerase: J2N69_32675.
* Malonyl-CoA <=> 3,5,7,9,11,13,15-Heptaoxo-hexadecanoyl-[acp]. 8 Malonyl-CoA + Acyl-carrier protein <=> 3,5,7,9,11,13,15-Heptaoxo-hexadecanoyl-[acp] + 8 CO2 + 8 CoA (R09258, EC 2.3.1.-). Catalysed by minimal PKS ketosynthase (KS/KS alpha): J2N69_28355; minimal PKS chain-length factor (CLF/KS beta): J2N69_28360; minimal PKS acyl carrier protein: J2N69_31110.
* 3,5,7,9,11,13,15-Heptaoxo-hexadecanoyl-[acp] <=> 7,9,12-Octaketide intermediate 1 (R09259). Catalysed by minimal PKS ketosynthase (KS/KS alpha): J2N69_28355; minimal PKS chain-length factor (CLF/KS beta): J2N69_28360; minimal PKS acyl carrier protein: J2N69_31110.
* Malonamoyl-[acyl-carrier protein] + Malonyl-CoA <=> 18-Carbamoyl-3,5,7,9,11,13,15,17-octaoxooctadecanoyl-[acp]. Malonamoyl-[acyl-carrier protein] + 8 Malonyl-CoA <=> 18-Carbamoyl-3,5,7,9,11,13,15,17-octaoxooctadecanoyl-[acp] + 8 CO2 + 8 CoA (R11516, EC 2.3.1.260). Catalysed by minimal PKS ketosynthase (KS/KS alpha): J2N69_28355; minimal PKS chain-length factor (CLF/KS beta): J2N69_28360; minimal PKS acyl carrier protein: J2N69_31110.
* Malonyl-CoA <=> 3,5,7,9,11,13,15,17,19-Nonaoxo-eicosanoyl-[acp]. 10 Malonyl-CoA + Acyl-carrier protein <=> 3,5,7,9,11,13,15,17,19-Nonaoxo-eicosanoyl-[acp] + 10 CO2 + 10 CoA (R06643, EC 2.3.1.235, 2.3.1.-). Catalysed by minimal PKS ketosynthase (KS/KS alpha): J2N69_28355; minimal PKS chain-length factor (CLF/KS beta): J2N69_28360; minimal PKS acyl carrier protein: J2N69_31110.
* Long-chain trans-2-enoyl-[acyl-carrier protein] => Long-chain acyl-[acyl-carrier protein]. Long-chain acyl-[acyl-carrier protein] + NAD+ <=> Long-chain trans-2-enoyl-[acyl-carrier protein] + NADH + H+ (R13261, EC 1.3.1.118). Catalysed by meromycolic acid enoyl-[acyl-carrier protein] reductase: fabI (J2N69_07400), fabI (J2N69_20420), fabI (J2N69_23920).
* Very-long-chain trans-2-enoyl-[acyl-carrier protein] => Very-long-chain acyl-[acyl-carrier protein]. Very-long-chain acyl-[acyl-carrier protein] + NAD+ <=> Very-long-chain trans-2-enoyl-[acyl-carrier protein] + NADH + H+ (R13265, EC 1.3.1.118). Catalysed by meromycolic acid enoyl-[acyl-carrier protein] reductase: fabI.
* Ultra-long-chain mono-unsaturated trans-2-enoyl-[acyl-carrier protein] <=> Ultra-long-chain mono-unsaturated acyl-[acyl-carrier protein]. Ultra-long-chain mono-unsaturated acyl-[acyl-carrier protein] + NAD+ <=> Ultra-long-chain mono-unsaturated trans-2-enoyl-[acyl-carrier protein] + NADH + H+ (R13269, EC 1.3.1.118). Catalysed by meromycolic acid enoyl-[acyl-carrier protein] reductase: fabI.
* Ultra-long-chain di-unsaturated trans-2-enoyl-[acyl-carrier protein] <=> Ultra-long-chain di-unsaturated acyl-[acyl-carrier protein]. Ultra-long-chain di-unsaturated acyl-[acyl-carrier protein] + NAD+ <=> Ultra-long-chain di-unsaturated trans-2-enoyl-[acyl-carrier protein] + NADH + H+ (R13273, EC 1.3.1.118). Catalysed by meromycolic acid enoyl-[acyl-carrier protein] reductase: fabI.
* 2-Hydroxy-2,4-pentadienoate <=> 4-Hydroxy-2-oxopentanoate. 2-Hydroxy-2,4-pentadienoate + H2O <=> 4-Hydroxy-2-oxopentanoate (R02601, EC 4.2.1.80). Catalysed by 2-keto-4-pentenoate hydratase: J2N69_18890.
* Acetaldehyde <=> Acetyl-CoA. Acetaldehyde + CoA + NAD+ <=> Acetyl-CoA + NADH + H+ (R00228, EC 1.2.1.10). Catalysed by acetaldehyde dehydrogenase: J2N69_18895.
* 3-Oxo-OPC8-CoA <=> OPC6-CoA. OPC6-CoA + Acetyl-CoA <=> CoA + 3-Oxo-OPC8-CoA (R07891, EC 2.3.1.16). Catalysed by acetyl-CoA acyltransferase: J2N69_04625, J2N69_10200, J2N69_29295.
* 3-Oxo-OPC6-CoA <=> OPC4-CoA. OPC4-CoA + Acetyl-CoA <=> CoA + 3-Oxo-OPC6-CoA (R07895, EC 2.3.1.16). Catalysed by acetyl-CoA acyltransferase: J2N69_04625, J2N69_10200, J2N69_29295.
* 3-Oxo-OPC4-CoA <=> (+)-7-Isojasmonic acid CoA. (+)-7-Isojasmonic acid CoA + Acetyl-CoA <=> CoA + 3-Oxo-OPC4-CoA (R07899, EC 2.3.1.16). Catalysed by acetyl-CoA acyltransferase: J2N69_04625, J2N69_10200, J2N69_29295.
* Crotonoyl-CoA <=> (2S)-Ethylmalonyl-CoA. (2S)-Ethylmalonyl-CoA + NADP+ <=> Crotonoyl-CoA + CO2 + NADPH + H+ (R09291, EC 1.3.1.85). Catalysed by crotonyl-CoA carboxylase/reductase: ccrA (J2N69_01060).
* (2S)-Ethylmalonyl-CoA <=> (2R)-Ethylmalonyl-CoA (R09979, EC 5.1.99.1). Catalysed by methylmalonyl-CoA/ethylmalonyl-CoA epimerase: mce.
* (2R)-Ethylmalonyl-CoA <=> (2S)-Methylsuccinyl-CoA (R09292, EC 5.4.99.63). Catalysed by ethylmalonyl-CoA mutase: J2N69_31305.
* 2-Oxoglutarate <=> L-Glutamate. L-Glutamate + NADP+ + H2O <=> 2-Oxoglutarate + Ammonia + NADPH + H+ (R00248, EC 1.4.1.13, 1.4.1.4). Catalysed by glutamate dehydrogenase (NADP+): gdhA (J2N69_00645); glutamate synthase (NADPH) large chain: gltB (J2N69_08630); glutamate synthase (NADPH) small chain: J2N69_08625.
* D-Erythrose 4-phosphate + Glycerone phosphate <=> Sedoheptulose 1,7-bisphosphate. Sedoheptulose 1,7-bisphosphate <=> Glycerone phosphate + D-Erythrose 4-phosphate (R01829, EC 4.1.2.13). Catalysed by fructose-bisphosphate aldolase, class II: J2N69_16675, fbaA.
* Cobalt-sirohydrochlorin <=> Cobalt-factor III. Cobalt-sirohydrochlorin + S-Adenosyl-L-methionine <=> Cobalt-factor III + S-Adenosyl-L-homocysteine (R05808, EC 2.1.1.151). Catalysed by precorrin-2 C20-methyltransferase / precorrin-3B C17-methyltransferase: J2N69_28550.
* Cobalt-precorrin 4 <=> Cobalt-precorrin 5A. Cobalt-precorrin 4 + S-Adenosyl-L-methionine <=> Cobalt-precorrin 5A + S-Adenosyl-L-homocysteine (R05810, EC 2.1.1.271). Catalysed by precorrin-4/cobalt-precorrin-4 C11-methyltransferase: cobM.
* Cobalt-precorrin 5B <=> Cobalt-precorrin 6. Cobalt-precorrin 5B + S-Adenosyl-L-methionine <=> Cobalt-precorrin 6 + S-Adenosyl-L-homocysteine (R07773, EC 2.1.1.195). Catalysed by cobalt-precorrin-5B (C1)-methyltransferase: J2N69_28560.
* Cobalt-precorrin 6 <=> Cobalt-dihydro-precorrin 6. Cobalt-precorrin 6 + NADH + H+ <=> Cobalt-dihydro-precorrin 6 + NAD+ (R05812, EC 1.3.1.106). Catalysed by precorrin-6A/cobalt-precorrin-6A reductase: J2N69_28555.
* Cobalt-dihydro-precorrin 6 <=> Cobalt-precorrin 7. Cobalt-dihydro-precorrin 6 + S-Adenosyl-L-methionine <=> Cobalt-precorrin 7 + S-Adenosyl-L-homocysteine + CO2 (R07774, EC 2.1.1.196). Catalysed by precorrin-6B C5,15-methyltransferase / cobalt-precorrin-6B C5,C15-methyltransferase: cbiE.
* Cobalt-precorrin 7 <=> Cobalt-precorrin 8. Cobalt-precorrin 7 + S-Adenosyl-L-methionine <=> Cobalt-precorrin 8 + S-Adenosyl-L-homocysteine (R07775, EC 2.1.1.289). Catalysed by precorrin-6B C5,15-methyltransferase / cobalt-precorrin-6B C5,C15-methyltransferase: cbiE.
* Cobalt-precorrin 8 <=> Cobyrinate (R05814, EC 5.4.99.60). Catalysed by precorrin-8X/cobalt-precorrin-8 methylmutase: J2N69_28545.
* Cobyrinate <=> Cob(II)yrinate a,c diamide. Cobyrinate + 2 L-Glutamine + 2 ATP + 2 H2O <=> Cob(II)yrinate a,c diamide + 2 L-Glutamate + 2 ADP + 2 Orthophosphate (R05815, EC 6.3.5.11). Catalysed by cobyrinic acid a,c-diamide synthase: J2N69_07665.
* trans-Anhydromevalonate 5-phosphate <=> Isopentenyl phosphate. trans-Anhydromevalonate 5-phosphate <=> Isopentenyl phosphate + CO2 (R12895, EC 4.1.1.126). Catalysed by flavin prenyltransferase: J2N69_21275.
* Chorismate <=> 2-Amino-2-deoxyisochorismate. 2-Amino-2-deoxyisochorismate + L-Glutamate <=> Chorismate + L-Glutamine (R08956, EC 2.6.1.86). Catalysed by 2-amino-4-deoxychorismate synthase: J2N69_09115.
* 5-Methylphenazine-1-carboxylate <=> Pyocyanine. 5-Methylphenazine-1-carboxylate + NADH + Oxygen <=> Pyocyanine + NAD+ + CO2 + H2O (R11346, EC 1.14.13.218). Catalysed by 5-methylphenazine-1-carboxylate 1-monooxygenase: J2N69_12195.
* Dolichyl phosphate D-mannose + [Protein]-L-serine <=> (Man)1 (Ser/Thr)1. Dolichyl phosphate D-mannose + [Protein]-L-serine <=> Dolichyl phosphate + G13027 (R07620, EC 2.4.1.109). Catalysed by dolichyl-phosphate-mannose-protein mannosyltransferase: J2N69_14735.
* (1R,6R)-6-Hydroxy-2-succinylcyclohexa-2,4-diene-1-carboxylate <=> 2-Succinylbenzoate. 2-Succinylbenzoate + H2O <=> (1R,6R)-6-Hydroxy-2-succinylcyclohexa-2,4-diene-1-carboxylate (R04031, EC 4.2.1.113). Catalysed by o-succinylbenzoate synthase: menC (J2N69_34555).
* L-2-Aminoadipate <=> 2-Oxoadipate. L-2-Aminoadipate + 2-Oxoglutarate <=> 2-Oxoadipate + L-Glutamate (R01939, EC 2.6.1.39). Catalysed by 2-aminoadipate transaminase: J2N69_21125.
* D-Glycerate <=> 2-Phospho-D-glycerate. D-Glycerate + ATP <=> 2-Phospho-D-glycerate + ADP (R08572, EC 2.7.1.165). Catalysed by glycerate 2-kinase: J2N69_31245.
* 2-Phosphoglycolate <=> Glycolate. 2-Phosphoglycolate + H2O <=> Glycolate + Orthophosphate (R01334, EC 3.1.3.18). Catalysed by phosphoglycolate phosphatase: J2N69_16420.
* Glycolate + Oxygen <=> Glyoxylate + Hydrogen peroxide (R00475, EC 1.1.3.15). Catalysed by glycolate dehydrogenase FAD-linked subunit: J2N69_13370.
* Glyoxylate + L-Glutamate <=> 2-Oxoglutarate + Glycine. Glycine + 2-Oxoglutarate <=> Glyoxylate + L-Glutamate (R00372, EC 2.6.1.-). Catalysed by 2-aminoadipate transaminase: J2N69_21125.
* Glyoxylate <=> Glycine. L-Alanine + Glyoxylate <=> Pyruvate + Glycine (R00369, EC 2.6.1.-). Catalysed by 2-aminoadipate transaminase: J2N69_21125.
* Uridine <=> alpha-D-Ribose 1-phosphate. Uridine + Orthophosphate <=> Uracil + alpha-D-Ribose 1-phosphate (R01876, EC 2.4.2.3). Catalysed by uridine phosphorylase: J2N69_06470.
* D-Ribulose 1-phosphate <=> Glycerone phosphate. D-Ribulose 1-phosphate <=> Glycerone phosphate + Glycolaldehyde (R12696, EC 4.1.2.17). Catalysed by L-fuculose-phosphate aldolase: J2N69_07630.
* Demethylmenaquinol <=> Menaquinol. Demethylmenaquinol + S-Adenosyl-L-methionine <=> Menaquinol + S-Adenosyl-L-homocysteine (R09736, EC 2.1.1.163). Catalysed by demethylmenaquinone methyltransferase / 2-methoxy-6-polyprenyl-1,4-benzoquinol methylase: J2N69_21560.
* 4-Hydroxybenzoate + all-trans-Polyprenyl diphosphate <=> 4-Hydroxy-3-polyprenylbenzoate. all-trans-Polyprenyl diphosphate + 4-Hydroxybenzoate <=> 4-Hydroxy-3-polyprenylbenzoate + Diphosphate (R05000, EC 2.5.1.39). Catalysed by 4-hydroxybenzoate polyprenyltransferase: J2N69_21270.
* 4-Hydroxy-3-polyprenylbenzoate <=> 2-Polyprenylphenol. 2-Polyprenylphenol + CO2 <=> 4-Hydroxy-3-polyprenylbenzoate (R04985, EC 4.1.1.98). Catalysed by 4-hydroxy-3-polyprenylbenzoate decarboxylase: J2N69_21265; flavin prenyltransferase: J2N69_21275.
* 2-Methoxy-6-all-trans-polyprenyl-1,4-benzoquinol <=> 5-Methoxy-2-methyl-3-(all-trans-polyprenyl)benzene-1,4-diol. S-Adenosyl-L-methionine + 2-Methoxy-6-all-trans-polyprenyl-1,4-benzoquinol <=> S-Adenosyl-L-homocysteine + 5-Methoxy-2-methyl-3-(all-trans-polyprenyl)benzene-1,4-diol (R09737, EC 2.1.1.201). Catalysed by demethylmenaquinone methyltransferase / 2-methoxy-6-polyprenyl-1,4-benzoquinol methylase: J2N69_21560.
* UDP-glucose <=> UDP-glucuronate. UDP-glucose + H2O + 2 NAD+ <=> UDP-glucuronate + 2 NADH + 2 H+ (R00286, EC 1.1.1.22). Catalysed by UDPglucose 6-dehydrogenase: J2N69_14150, J2N69_14495.
* Xylitol <=> D-Xylulose. Xylitol + NAD+ <=> D-Xylulose + NADH + H+ (R01896, EC 1.1.1.14). Catalysed by L-iditol 2-dehydrogenase: J2N69_32190.
* D-Xylulose <=> D-Xylulose 5-phosphate. ATP + D-Xylulose <=> ADP + D-Xylulose 5-phosphate (R01639, EC 2.7.1.17). Catalysed by xylulokinase: xylB (J2N69_02795), J2N69_10850.
